One subsystem of simpleRev_recon3 (sysbiolux/ISB705MetabolicNetworkModeling), a genome-scale metabolic model of Homo sapiens: 242 reactions and 37 genes (part 1 of 2).

- H2O + Acetyl Coenzyme A + Acetoacetyl Coenzyme A -> H+ + CoA + Hydroxymethylglutaryl Coenzyme A in the cytosol. Hydroxymethylglutaryl Coenzyme A Synthase (Ir) (EC 4.1.3.5), encoded by HMGCS1 or HMGCS1. PMID 1358203. NCD New assignment: EC-2.3.3.10 EC-4.1.3.5 (created 1961, deleted 2002).  Enzyme Commission Made irreversible to match KEGG data for S. aureus
- 2 NADP+ + CoA + (R)-Mevalonate <-> 2 H+ + 2 NADPH + Hydroxymethylglutaryl Coenzyme A in the cytosol. (R)-Mevalonate:NADP+ Oxidoreductase (Coa Acylating) (EC 1.1.1.34), encoded by HMGCR. PMID 10698924, 11108725, 12454262, 3745272, 3883347.
- Oxygen + H+ + NADPH + Cholesterol -> H2O + NADP+ + 20-Hydroxycholesterol in the mitochondrion. Cholesterol Monooxygenase (EC 1.14.15.6), no gene assigned. PMID 1525048. Acting on paired donors with incorporation of molecular oxygen With a reduced iron-sulfur protein as one donor, and incorporation of one atom of oxygen
- H+ + NADPH + 2 Farnesyl Diphosphate -> NADP+ + 2 Diphosphate + Squalene in the endoplasmic reticulum. Squalene Synthase (EC 2.5.1.21), encoded by FDFT1. PMID 1318747. This is a lumped reaction: Rxn 1: 2 frdp -> 2 ppi + presqualene diphosphate Rxn 2: presqualene diphosphate + NADPH -> squalene + NADP NCD ER version - NJ
- Oxygen + H+ + NADPH + Squalene -> H2O + NADP+ + Squalene 2,3-Epoxide in the endoplasmic reticulum. Squalene Epoxidase, Endoplasmic Reticular (NADP) (EC 1.14.99.7), encoded by SQLE. PMID 1964954.
- Squalene 2,3-Epoxide -> Lanosterol in the endoplasmic reticulum. Lanosterol Synthase (EC 5.4.99.7), encoded by LSS. PMID 17925399, 17925400, 18830876, 18830877. NCD ER version - NJ
- 3 Oxygen + 2 H+ + 3 NADPH + Lanosterol -> 4 H2O + 3 NADP+ + 4,4-Dimethyl-5Alpha-Cholesta-8,14,24-Trien-3Beta-Ol + Formate in the endoplasmic reticulum. Lanosterol, NADPH:Oxygen Oxidoreductase (14-Methyl Cleaving) (EC 1.14.13.70), encoded by CYP51A1. PMID 11969204, 7946524.
- H+ + NADPH + 4,4-Dimethyl-5Alpha-Cholesta-8,14,24-Trien-3Beta-Ol -> NADP+ + 14-Demethyllanosterol in the endoplasmic reticulum. C-14 Sterol Reductase (EC 1.3.1.70), encoded by TM7SF2. PMID 16784888. NCD ER version NJ
- 3 Oxygen + 3 H+ + 3 NADPH + 14-Demethyllanosterol -> 4 H2O + 3 NADP+ + 4Alpha-Methylzymosterol-4-Carboxylate in the endoplasmic reticulum. C-4 Sterol Methyl Oxidase (4, 4-Dimethylzymosterol) (EC 4.2.1.17), encoded by MSMO1. EC 1.-.-.- NCD ER version NJ
- NADP+ + 4Alpha-Methylzymosterol-4-Carboxylate -> H+ + NADPH + CO2 + 3-Keto-4-Methylzymosterol in the endoplasmic reticulum. C-3 Sterol Dehydrogenase (4-Methylzymosterol), encoded by NSDHL. PMID 10710235, 14506130. NCD ER version NJ
- Oxygen + NADP+ + 3-Keto-4-Methylzymosterol -> H+ + NADPH + CO2 + Zymosterol Intermediate 2 in the endoplasmic reticulum. C-4 Methyl Sterol Oxidase, encoded by NSDHL. double check rxn specifics - see lit ref: Marijanovic,  Molecular Endocrinology 2003 17:1715-1725 ER version NJ
- H+ + NADPH + Zymosterol Intermediate 2 -> NADP+ + Zymosterol in the endoplasmic reticulum. C-3 Sterol Keto Reductase (Zymosterol) (EC 4.2.1.17), encoded by HSD17B4. PMID 12829805.
- Zymosterol + FADH2 -> FAD + Cholesta-8(9)-En-3Beta-Ol in the endoplasmic reticulum. 24-Dehydrocholesterol Reductase [Precursor], encoded by DHCR24. PMID 17984220, 19520779, 19520780. lanosterol -> cholesterol pathway FAD known to be cofactor, other details missing NJ
- Cholesta-8(9)-En-3Beta-Ol -> 5Alpha-Cholest-7-En-3Beta-Ol in the endoplasmic reticulum. 3-Beta-Hydroxysteroid-Delta (8), Delta (7)-Isomerase (EC 5.3.3.5), encoded by EBP. PMID 10391219. involved in lanosterol -> cholesterol pathway NJ
- Oxygen + H+ + NADPH + 5Alpha-Cholest-7-En-3Beta-Ol -> Cholesta-5,7-Dien-3Beta-Ol + 2 H2O + NADP+ in the endoplasmic reticulum. Lathosterol Oxidase (EC 1.14.21.6), encoded by SC5D or CYP7A1. PMID 10344195. lanosterol -> cholesterol pathway NJ
- Cholesta-5,7-Dien-3Beta-Ol + H+ + NADPH -> NADP+ + Cholesterol in the endoplasmic reticulum. 7-Dehydrocholesterol Reductase (EC 1.3.1.21), encoded by DHCR7. PMID 15670717. lanosterol -> cholesterol pathway see paper refs Moebius et al PNAS 95:1899-1902 - check/re-check lit for more specific details (NADPH known to be cofactor - also NADH?, possibly rev?) NJ
- Cholesterol + Lauroyl Coenzyme A -> CoA + Cholest-5-En-3Beta-Yl Dodecanoate in the endoplasmic reticulum. Acyl Coenzyme A:Cholesterol O-Acyltransferase (EC 2.3.1.26), encoded by SOAT1 or SOAT2.
- H2O + Cholest-5-En-3Beta-Yl Dodecanoate -> H+ + Cholesterol + Dodecanoic Acid in the endoplasmic reticulum. Steryl-Ester Acylhydrolase (EC 3.1.1.13), encoded by LIPA or CEL.
- Cholesterol + Tridecanoyl Coenzyme A -> CoA + Cholesterol-Ester-Tridec in the endoplasmic reticulum. Acyl Coenzyme A:Cholesterol O-Acyltransferase (EC 2.3.1.26), encoded by SOAT1 or SOAT2.
- H2O + Cholesterol-Ester-Tridec -> H+ + Cholesterol + Tridecanoic Acid in the endoplasmic reticulum. Steryl-Ester Acylhydrolase (EC 3.1.1.13), encoded by LIPA or CEL.
- Cholesterol + Myristoyl Coenzyme A -> CoA + Cholest-5-En-3Beta-Yl Tetradecanoate in the endoplasmic reticulum. Acyl Coenzyme A:Cholesterol O-Acyltransferase (EC 2.3.1.26), encoded by SOAT1 or SOAT2.
- H2O + Cholest-5-En-3Beta-Yl Tetradecanoate -> H+ + Cholesterol + Tetradecanoic Acid in the endoplasmic reticulum. Steryl-Ester Acylhydrolase (EC 3.1.1.13), encoded by LIPA or CEL.
- Cholesterol + 9E-Tetradecenoyl Coenzyme A -> CoA + Cholest-5-En-3B-Yl (9Z-Tetradecenoate) in the endoplasmic reticulum. Acyl Coenzyme A:Cholesterol O-Acyltransferase (EC 2.3.1.26), encoded by SOAT1 or SOAT2.
- H2O + Cholest-5-En-3B-Yl (9Z-Tetradecenoate) -> H+ + Cholesterol + 9E-Tetradecenoic Acid (N-C14:1) in the endoplasmic reticulum. Steryl-Ester Acylhydrolase (EC 3.1.1.13), encoded by LIPA or CEL.
- Cholesterol + Cis-Myrist-7-Enoyl Coenzyme A -> CoA + Cholesterol-Ester-7-Tetrade in the endoplasmic reticulum. Acyl Coenzyme A:Cholesterol O-Acyltransferase (EC 2.3.1.26), encoded by SOAT1 or SOAT2.
- H2O + Cholesterol-Ester-7-Tetrade -> H+ + Cholesterol + 7Z-Tetradecenoic Acid in the endoplasmic reticulum. Steryl-Ester Acylhydrolase (EC 3.1.1.13), encoded by LIPA or CEL.
- Cholesterol + 5Z-Tetradecenoyl Coenzyme A -> CoA + Cholesterol-Ester-5-Tetra in the endoplasmic reticulum. Acyl Coenzyme A:Cholesterol O-Acyltransferase (EC 2.3.1.26), encoded by SOAT1 or SOAT2.
- H2O + Cholesterol-Ester-5-Tetra -> H+ + Cholesterol + 5Z-Tetradecenoic Acid in the endoplasmic reticulum. Steryl-Ester Acylhydrolase (EC 3.1.1.13), encoded by LIPA or CEL.
- Cholesterol + Pentadecanoyl Coenzyme A -> CoA + Cholest-5-En-3B-Yl (Pentadecanoate) in the endoplasmic reticulum. Acyl Coenzyme A:Cholesterol O-Acyltransferase (EC 2.3.1.26), encoded by SOAT1 or SOAT2.
- H2O + Cholest-5-En-3B-Yl (Pentadecanoate) -> H+ + Cholesterol + Pentadecanoic Acid in the endoplasmic reticulum. Steryl-Ester Acylhydrolase (EC 3.1.1.13), encoded by LIPA or CEL.
- Cholesterol + 7Z-Hexadecenoyl Coenzyme A -> CoA + Cholesterol-Ester-7-Hexa in the endoplasmic reticulum. Acyl Coenzyme A:Cholesterol O-Acyltransferase (EC 2.3.1.26), encoded by SOAT1 or SOAT2.
- H2O + Cholesterol-Ester-7-Hexa -> H+ + Cholesterol + 7Z-Hexadecenoic Acid in the endoplasmic reticulum. Steryl-Ester Acylhydrolase (EC 3.1.1.13), encoded by LIPA or CEL.
- Cholesterol + Heptadecanoyl Coenzyme A -> CoA + Cholest-5-En-3B-Yl (Heptadecanoate) in the endoplasmic reticulum. Acyl Coenzyme A:Cholesterol O-Acyltransferase (EC 2.3.1.26), encoded by SOAT1 or SOAT2.
- H2O + Cholest-5-En-3B-Yl (Heptadecanoate) -> H+ + Cholesterol + Margaric Acid in the endoplasmic reticulum. Steryl-Ester Acylhydrolase (EC 3.1.1.13), encoded by LIPA or CEL.
- Cholesterol + 10Z-Heptadecenoyl Coenzyme A -> CoA + Cholest-5-En-3B-Yl (9Z-Heptadecenoate) in the endoplasmic reticulum. Acyl Coenzyme A:Cholesterol O-Acyltransferase (EC 2.3.1.26), encoded by SOAT1 or SOAT2.
- H2O + Cholest-5-En-3B-Yl (9Z-Heptadecenoate) -> H+ + Cholesterol + 10Z-Heptadecenoic Acid in the endoplasmic reticulum. Steryl-Ester Acylhydrolase (EC 3.1.1.13), encoded by LIPA or CEL.
- Cholesterol + 9Z-Heptadecenoyl Coenzyme A -> CoA + Cholesterol-Ester-9-Heptade in the endoplasmic reticulum. Acyl Coenzyme A:Cholesterol O-Acyltransferase (EC 2.3.1.26), encoded by SOAT1 or SOAT2.
- H2O + Cholesterol-Ester-9-Heptade -> H+ + Cholesterol + 9Z-Heptadecenoic Acid in the endoplasmic reticulum. Steryl-Ester Acylhydrolase (EC 3.1.1.13), encoded by LIPA or CEL.
- Cholesterol + 13Z-Octadecenoyl Coenzyme A -> CoA + Cholesterol-Ester-13-Octade in the endoplasmic reticulum. Acyl Coenzyme A:Cholesterol O-Acyltransferase (EC 2.3.1.26), encoded by SOAT1 or SOAT2.
- H2O + Cholesterol-Ester-13-Octade -> H+ + Cholesterol + 13Z-Octadecenoic Acid in the endoplasmic reticulum. Steryl-Ester Acylhydrolase (EC 3.1.1.13), encoded by LIPA or CEL.
- Cholesterol + 11Z-Octadecenoyl Coenzyme A -> CoA + Cholesterol-Ester-Cis-Vac in the endoplasmic reticulum. Acyl Coenzyme A:Cholesterol O-Acyltransferase (EC 2.3.1.26), encoded by SOAT1 or SOAT2.
- H2O + Cholesterol-Ester-Cis-Vac -> H+ + Cholesterol + Vaccenic Acid in the endoplasmic reticulum. Steryl-Ester Acylhydrolase (EC 3.1.1.13), encoded by LIPA or CEL.
- Cholesterol + 9E-Octadecenoic Acid -> CoA + Cholesterol-Ester-9-Octa in the endoplasmic reticulum. Acyl Coenzyme A:Cholesterol O-Acyltransferase (EC 2.3.1.26), encoded by SOAT1 or SOAT2.
- H2O + Cholesterol-Ester-9-Octa -> H+ + Cholesterol + (9E)-Octadecenoic Acid in the endoplasmic reticulum. Steryl-Ester Acylhydrolase (EC 3.1.1.13), encoded by LIPA or CEL.
- Cholesterol + (6Z,9Z)-Octadecadienoyl Coenzyme A -> CoA + Cholesterol-Ester-6,9-Octa in the endoplasmic reticulum. Acyl Coenzyme A:Cholesterol O-Acyltransferase (EC 2.3.1.26), encoded by SOAT1 or SOAT2.
- H2O + Cholesterol-Ester-6,9-Octa -> H+ + Cholesterol + Linoelaidic Acid (All Trans C18:2) in the endoplasmic reticulum. Steryl-Ester Acylhydrolase (EC 3.1.1.13), encoded by LIPA or CEL.
- Cholesterol + Nonadecanoyl Coenzyme A -> CoA + Cholest-5-En-3Beta-Yl Nonadecanoate in the endoplasmic reticulum. Acyl Coenzyme A:Cholesterol O-Acyltransferase (EC 2.3.1.26), encoded by SOAT1 or SOAT2.
- H2O + Cholest-5-En-3Beta-Yl Nonadecanoate -> H+ + Cholesterol + Nonadecanoic Acid in the endoplasmic reticulum. Steryl-Ester Acylhydrolase (EC 3.1.1.13), encoded by LIPA or CEL.
- Cholesterol + Arachidoyl Coenzyme A -> CoA + Cholest-5-En-3Beta-Yl Eicosanoate in the endoplasmic reticulum. Acyl Coenzyme A:Cholesterol O-Acyltransferase (EC 2.3.1.26), encoded by SOAT1 or SOAT2.
- H2O + Cholest-5-En-3Beta-Yl Eicosanoate -> H+ + Cholesterol + Arachidic Acid in the endoplasmic reticulum. Steryl-Ester Acylhydrolase (EC 3.1.1.13), encoded by LIPA or CEL.
- Cholesterol + 13Z-Eicosenoyl Coenzyme A -> CoA + Cholesterol-Ester-13-Eicose in the endoplasmic reticulum. Acyl Coenzyme A:Cholesterol O-Acyltransferase (EC 2.3.1.26), encoded by SOAT1 or SOAT2.
- H2O + Cholesterol-Ester-13-Eicose -> H+ + Cholesterol + 13Z-Eicosenoic Acid in the endoplasmic reticulum. Steryl-Ester Acylhydrolase (EC 3.1.1.13), encoded by LIPA or CEL.
- Cholesterol + 11Z-Eicosenoyl Coenzyme A -> CoA + Cholest-5-En-3Beta-Yl (11Z-Eicosenoate) in the endoplasmic reticulum. Acyl Coenzyme A:Cholesterol O-Acyltransferase (EC 2.3.1.26), encoded by SOAT1 or SOAT2.
- H2O + Cholest-5-En-3Beta-Yl (11Z-Eicosenoate) -> H+ + Cholesterol + 11-Cis-Eicosenoate in the endoplasmic reticulum. Steryl-Ester Acylhydrolase (EC 3.1.1.13), encoded by LIPA or CEL.
- Cholesterol + 9Z-Eicosenoyl Coenzyme A -> CoA + Cholesterol-Ester-9-Eicose in the endoplasmic reticulum. Acyl Coenzyme A:Cholesterol O-Acyltransferase (EC 2.3.1.26), encoded by SOAT1 or SOAT2.
- H2O + Cholesterol-Ester-9-Eicose -> H+ + Cholesterol + 9Z-Eicosenoic Acid in the endoplasmic reticulum. Steryl-Ester Acylhydrolase (EC 3.1.1.13), encoded by LIPA or CEL.
- Cholesterol + 8Z,11Z-Eicosadienoyl Coenzyme A -> CoA + Cholesterol-Ester-8,11-Eico in the endoplasmic reticulum. Acyl Coenzyme A:Cholesterol O-Acyltransferase (EC 2.3.1.26), encoded by SOAT1 or SOAT2.
- H2O + Cholesterol-Ester-8,11-Eico -> H+ + Cholesterol + 8Z,11Z-Eicosadienoic Acid in the endoplasmic reticulum. Steryl-Ester Acylhydrolase (EC 3.1.1.13), encoded by LIPA or CEL.
- Cholesterol + 5Z,8Z,11Z-Eicosatrienoyl Coenzyme A -> CoA + Cholesterol-Ester-5,8,11-Eico in the endoplasmic reticulum. Acyl Coenzyme A:Cholesterol O-Acyltransferase (EC 2.3.1.26), encoded by SOAT1 or SOAT2.
- H2O + Cholesterol-Ester-5,8,11-Eico -> Cholesterol + 5Z,8Z,11Z-Eicosatrienoic Acid in the endoplasmic reticulum. Steryl-Ester Acylhydrolase (EC 3.1.1.13), encoded by LIPA or CEL.
- Cholesterol + Heneicosanoyl Coenzyme A -> CoA + Cholesterol-Ester-Heneico in the endoplasmic reticulum. Acyl Coenzyme A:Cholesterol O-Acyltransferase (EC 2.3.1.26), encoded by SOAT1 or SOAT2.
- H2O + Cholesterol-Ester-Heneico -> H+ + Cholesterol + Heneicosanoic Acid in the endoplasmic reticulum. Steryl-Ester Acylhydrolase (EC 3.1.1.13), encoded by LIPA or CEL.
- Cholesterol + Docosanoyl Coenzyme A -> CoA + Cholest-5-En-3Beta-Yl Docosanoate in the endoplasmic reticulum. Acyl Coenzyme A:Cholesterol O-Acyltransferase (EC 2.3.1.26), encoded by SOAT1 or SOAT2.
- H2O + Cholest-5-En-3Beta-Yl Docosanoate -> H+ + Cholesterol + Docosanoic Acid in the endoplasmic reticulum. Steryl-Ester Acylhydrolase (EC 3.1.1.13), encoded by LIPA or CEL.
- Cholesterol + Docosenoyl Coenzyme A -> CoA + Cholest-5-En-3B-Yl (13Z-Docosenoate) in the endoplasmic reticulum. Acyl Coenzyme A:Cholesterol O-Acyltransferase (EC 2.3.1.26), encoded by SOAT1 or SOAT2.
- H2O + Cholest-5-En-3B-Yl (13Z-Docosenoate) -> H+ + Cholesterol + 13-Docosenoate in the endoplasmic reticulum. Steryl-Ester Acylhydrolase (EC 3.1.1.13), encoded by LIPA or CEL.
- Cholesterol + 11Z-Docosenoyl Coenzyme A -> CoA + Cholesterol-Ester-11-Docose in the endoplasmic reticulum. Acyl Coenzyme A:Cholesterol O-Acyltransferase (EC 2.3.1.26), encoded by SOAT1 or SOAT2.
- H2O + Cholesterol-Ester-11-Docose -> H+ + Cholesterol + 11Z-Docosenoic Acid in the endoplasmic reticulum. Steryl-Ester Acylhydrolase (EC 3.1.1.13), encoded by LIPA or CEL.
- Cholesterol + Tricosanoyl Coenzyme A -> CoA + Cholesterol-Ester-Trico in the endoplasmic reticulum. Acyl Coenzyme A:Cholesterol O-Acyltransferase (EC 2.3.1.26), encoded by SOAT1 or SOAT2.
- H2O + Cholesterol-Ester-Trico -> H+ + Cholesterol + Tricosanoic Acid in the endoplasmic reticulum. Steryl-Ester Acylhydrolase (EC 3.1.1.13), encoded by LIPA or CEL.
- Cholesterol + Tetracosanoyl Coenzyme A -> CoA + Cholesterol-Ester-Tetraco in the endoplasmic reticulum. Acyl Coenzyme A:Cholesterol O-Acyltransferase (EC 2.3.1.26), encoded by SOAT1 or SOAT2.
- H2O + Cholesterol-Ester-Tetraco -> H+ + Cholesterol + Lignocerate in the endoplasmic reticulum. Steryl-Ester Acylhydrolase (EC 3.1.1.13), encoded by LIPA or CEL.
- Cholesterol + Cis-15-Tetracosenoyl Coenzyme A -> CoA + Cholest-5-En-3Beta-Yl (15Z-Tetracosenoate) in the endoplasmic reticulum. Acyl Coenzyme A:Cholesterol O-Acyltransferase (EC 2.3.1.26), encoded by SOAT1 or SOAT2.
- H2O + Cholest-5-En-3Beta-Yl (15Z-Tetracosenoate) -> H+ + Cholesterol + Nervonic Acid in the endoplasmic reticulum. Steryl-Ester Acylhydrolase (EC 3.1.1.13), encoded by LIPA or CEL.
- Cholesterol + Hexacosanoyl Coenzyme A -> CoA + Cholesterol-Ester-Hexacosa in the endoplasmic reticulum. Acyl Coenzyme A:Cholesterol O-Acyltransferase (EC 2.3.1.26), encoded by SOAT1 or SOAT2.
- H2O + Cholesterol-Ester-Hexacosa -> H+ + Cholesterol + Cerotic Acid in the endoplasmic reticulum. Steryl-Ester Acylhydrolase (EC 3.1.1.13), encoded by LIPA or CEL.
- Cholesterol + 17Z-Hexacosenoyl Coenzyme A -> CoA + Cholesterol-Ester-Hexecose in the endoplasmic reticulum. Acyl Coenzyme A:Cholesterol O-Acyltransferase (EC 2.3.1.26), encoded by SOAT1 or SOAT2.
- H2O + Cholesterol-Ester-Hexecose -> H+ + Cholesterol + 17Z-Hexacosenoic Acid in the endoplasmic reticulum. Steryl-Ester Acylhydrolase (EC 3.1.1.13), encoded by LIPA or CEL.
- Cholesterol + Stearidonoyl Coenzyme A -> CoA + Cholesterol-Ester-6,9,12,15-Octa in the endoplasmic reticulum. Acyl Coenzyme A:Cholesterol O-Acyltransferase (EC 2.3.1.26), encoded by SOAT1 or SOAT2.
- H2O + Cholesterol-Ester-6,9,12,15-Octa -> H+ + Cholesterol + Stearidonic Acid C18:4, N-3 in the endoplasmic reticulum. Steryl-Ester Acylhydrolase (EC 3.1.1.13), encoded by LIPA or CEL.
- Cholesterol + (8Z,11Z,14Z,17Z)-Eicosatetraenoyl Coenzyme A -> CoA + Cholesterol-Ester-8,11,14,17-Eico in the endoplasmic reticulum. Acyl Coenzyme A:Cholesterol O-Acyltransferase (EC 2.3.1.26), encoded by SOAT1 or SOAT2.
- H2O + Cholesterol-Ester-8,11,14,17-Eico -> H+ + Cholesterol + Omega-3-Arachidonic Acid in the endoplasmic reticulum. Steryl-Ester Acylhydrolase (EC 3.1.1.13), encoded by LIPA or CEL.
- Cholesterol + Eicosa-5,8,11,14,17-All-Cis-Pentaenoyl Coenzyme A -> CoA + Cholest-5-En-3Beta-Yl (5Z,8Z,11Z,14Z,17Z-Eicosapentaenoate) in the endoplasmic reticulum. Acyl Coenzyme A:Cholesterol O-Acyltransferase (EC 2.3.1.26), encoded by SOAT1 or SOAT2.
- H2O + Cholest-5-En-3Beta-Yl (5Z,8Z,11Z,14Z,17Z-Eicosapentaenoate) -> H+ + Cholesterol + Timnodonic Acid C20:5, N-3 in the endoplasmic reticulum. Steryl-Ester Acylhydrolase (EC 3.1.1.13), encoded by LIPA or CEL.
- Cholesterol + Docosa-7,10,13,16,19-All-Cis-Pentaenoyl Coenzyme A -> CoA + Cholest-5-En-3Beta-Yl (7Z,10Z,13Z,16Z,19Z-Docosapentaenoate) in the endoplasmic reticulum. Acyl Coenzyme A:Cholesterol O-Acyltransferase (EC 2.3.1.26), encoded by SOAT1 or SOAT2.
- H2O + Cholest-5-En-3Beta-Yl (7Z,10Z,13Z,16Z,19Z-Docosapentaenoate) -> H+ + Cholesterol + Docosapentaenoic Acid in the endoplasmic reticulum. Steryl-Ester Acylhydrolase (EC 3.1.1.13), encoded by LIPA or CEL.
- Cholesterol + (9Z,12Z,15Z,18Z,21Z)-Tetracosapentaenoyl Coenzyme A -> CoA + Cholesterol-Ester-9,12,15,18,21-Tetra in the endoplasmic reticulum. Acyl Coenzyme A:Cholesterol O-Acyltransferase (EC 2.3.1.26), encoded by SOAT1 or SOAT2.
- H2O + Cholesterol-Ester-9,12,15,18,21-Tetra -> H+ + Cholesterol + 9Z,12Z,15Z,18Z,21Z-Tetracosapentaenoic Acid in the endoplasmic reticulum. Steryl-Ester Acylhydrolase (EC 3.1.1.13), encoded by LIPA or CEL.
- Cholesterol + Tetracosa-6,9,12,15,18,21-All-Cis-Hexaenoyl Coenzyme A -> CoA + Cholesterol-Ester-6,9,12,15,18,21-Tetra in the endoplasmic reticulum. Acyl Coenzyme A:Cholesterol O-Acyltransferase (EC 2.3.1.26), encoded by SOAT1 or SOAT2.
- H2O + Cholesterol-Ester-6,9,12,15,18,21-Tetra -> H+ + Cholesterol + 6Z,9Z,12Z,15Z,18Z,21Z-Tetracosahexaenoic Acid in the endoplasmic reticulum. Steryl-Ester Acylhydrolase (EC 3.1.1.13), encoded by LIPA or CEL.
- Cholesterol + Cervonyl Coenzyme A -> CoA + Cholest-5-En-3Beta-Yl (4Z,7Z,10Z,13Z,16Z,19Z-Docosahexaenoate) in the endoplasmic reticulum. Acyl Coenzyme A:Cholesterol O-Acyltransferase (EC 2.3.1.26), encoded by SOAT1 or SOAT2.
- H2O + Cholest-5-En-3Beta-Yl (4Z,7Z,10Z,13Z,16Z,19Z-Docosahexaenoate) -> H+ + Cholesterol + Cervonic Acid, C22:6 N-3 in the endoplasmic reticulum. Steryl-Ester Acylhydrolase (EC 3.1.1.13), encoded by LIPA or CEL.
- Cholesterol + 11Z,14Z,17Z-Eicosatrienoyl Coenzyme A -> CoA + Cholesterol-Ester-11,14,17-Eico in the endoplasmic reticulum. Acyl Coenzyme A:Cholesterol O-Acyltransferase (EC 2.3.1.26), encoded by SOAT1 or SOAT2.
- H2O + Cholesterol-Ester-11,14,17-Eico -> H+ + Cholesterol + 11Z,14Z,17Z-Eicosatrienoic Acid in the endoplasmic reticulum. Steryl-Ester Acylhydrolase (EC 3.1.1.13), encoded by LIPA or CEL.
- Cholesterol + 13Z,16Z,19Z-Docosatrienoyl Coenzyme A -> CoA + Cholesterol-Ester-13,16,19-Doco in the endoplasmic reticulum. Acyl Coenzyme A:Cholesterol O-Acyltransferase (EC 2.3.1.26), encoded by SOAT1 or SOAT2.
- H2O + Cholesterol-Ester-13,16,19-Doco -> H+ + Cholesterol + 13Z,16Z,19Z-Docosatrienoic Acid in the endoplasmic reticulum. Steryl-Ester Acylhydrolase (EC 3.1.1.13), encoded by LIPA or CEL.
- Cholesterol + Dihomo-Gamma-Linolenyl Coenzyme A -> CoA + Cholest-5-En-3Beta-Yl (8Z,11Z,14Z-Eicosatrienoate) in the endoplasmic reticulum. Acyl Coenzyme A:Cholesterol O-Acyltransferase (EC 2.3.1.26), encoded by SOAT1 or SOAT2.
- H2O + Cholest-5-En-3Beta-Yl (8Z,11Z,14Z-Eicosatrienoate) -> H+ + Cholesterol + Dihomo-Gamma-Linolenate in the endoplasmic reticulum. Steryl-Ester Acylhydrolase (EC 3.1.1.13), encoded by LIPA or CEL.
- Cholesterol + Adrenoyl Coenzyme A -> CoA + Cholest-5-En-3Beta-Yl (7Z,10Z,13Z,16Z-Docosatetraenoate) in the endoplasmic reticulum. Acyl Coenzyme A:Cholesterol O-Acyltransferase (EC 2.3.1.26), encoded by SOAT1 or SOAT2.
- H2O + Cholest-5-En-3Beta-Yl (7Z,10Z,13Z,16Z-Docosatetraenoate) -> H+ + Cholesterol + Adrenic Acid in the endoplasmic reticulum. Steryl-Ester Acylhydrolase (EC 3.1.1.13), encoded by LIPA or CEL.
- Cholesterol + (9Z,12Z,15Z,18Z)-Tetracosatetraenoyl Coenzyme A -> CoA + Cholesterol-Ester-9,12,15,18-Tetraco in the endoplasmic reticulum. Acyl Coenzyme A:Cholesterol O-Acyltransferase (EC 2.3.1.26), encoded by SOAT1 or SOAT2.
- H2O + Cholesterol-Ester-9,12,15,18-Tetraco -> H+ + Cholesterol + 9Z,12Z,15Z,18Z-Tetracosatetraenoic Acid in the endoplasmic reticulum. Steryl-Ester Acylhydrolase (EC 3.1.1.13), encoded by LIPA or CEL.
- Cholesterol + Tetracosa-6,9,12,15,18-All-Cis-Pentaenoyl Coenzyme A -> CoA + Cholesterol-Ester-6,9,12,15,18-Tetraco in the endoplasmic reticulum. Acyl Coenzyme A:Cholesterol O-Acyltransferase (EC 2.3.1.26), encoded by SOAT1 or SOAT2.
- H2O + Cholesterol-Ester-6,9,12,15,18-Tetraco -> H+ + Cholesterol + 6Z,9Z,12Z,15Z,18Z-Tetracosapentaenoic Acid in the endoplasmic reticulum. Steryl-Ester Acylhydrolase (EC 3.1.1.13), encoded by LIPA or CEL.
- Cholesterol + (4Z,7Z,10Z,13Z,16Z)-Docosapentaenoyl Coenzyme A -> CoA + Cholesterol-Ester-4,7,10,13,16-Docosa in the endoplasmic reticulum. Acyl Coenzyme A:Cholesterol O-Acyltransferase (EC 2.3.1.26), encoded by SOAT1 or SOAT2.
- H2O + Cholesterol-Ester-4,7,10,13,16-Docosa -> H+ + Cholesterol + (4Z,7Z,10Z,13Z,16Z)-Docosa-4,7,10,13,16-Pentaenoic Acid in the endoplasmic reticulum. Steryl-Ester Acylhydrolase (EC 3.1.1.13), encoded by LIPA or CEL.
- Cholesterol + (11Z,14Z)-Icosadienoyl Coenzyme A -> CoA + Cholest-5-En-3Beta-Yl (11Z,14Z-Eicosadienoate) in the endoplasmic reticulum. Acyl Coenzyme A:Cholesterol O-Acyltransferase (EC 2.3.1.26), encoded by SOAT1 or SOAT2.
- H2O + Cholest-5-En-3Beta-Yl (11Z,14Z-Eicosadienoate) -> H+ + Cholesterol + 11Z,14Z-Eicosadienoic Acid in the endoplasmic reticulum. Steryl-Ester Acylhydrolase (EC 3.1.1.13), encoded by LIPA or CEL.
- Cholesterol + 13Z,16Z-Docosadienoyl Coenzyme A -> CoA + Cholest-5-En-3Beta-Yl (13Z,16Z-Docosadienoate) in the endoplasmic reticulum. Acyl Coenzyme A:Cholesterol O-Acyltransferase (EC 2.3.1.26), encoded by SOAT1 or SOAT2.
- H2O + Cholest-5-En-3Beta-Yl (13Z,16Z-Docosadienoate) -> H+ + Cholesterol + 13Z,16Z-Docosadienoic Acid in the endoplasmic reticulum. Steryl-Ester Acylhydrolase (EC 3.1.1.13), encoded by LIPA or CEL.
- NADP+ + 5Alpha-Cholest-7-En-3Beta-Ol <-> H+ + NADPH + 5Alpha-Cholesta-7,24-Dien-3Beta-Ol in the endoplasmic reticulum. Lanosterol D24-Reductase (EC 1.3.1.72), encoded by DHCR24. PMID 7946524.
- FADH2 + 5Alpha-Cholesta-7,24-Dien-3Beta-Ol -> FAD + 5Alpha-Cholest-7-En-3Beta-Ol in the endoplasmic reticulum. 24-Dehydrocholesterol Reductase [Precursor] (EC 2.3.1.42), encoded by DHCR24 or CYP7A1. PMID 17984220, 19520779, 19520780. lanosterol -> cholesterol pathway FAD known to be cofactor, other details missing NJ
- Oxygen + H+ + NADPH + 5Alpha-Cholesta-7,24-Dien-3Beta-Ol -> 2 H2O + NADP+ + Cholesta-5,7,24-Trien-3Beta-Ol in the endoplasmic reticulum. Lathosterol Oxidase (EC 1.3.3.2), encoded by SC5D. PMID 10344195. lanosterol -> cholesterol pathway NJ
- H+ + NADPH + Cholesta-5,7,24-Trien-3Beta-Ol -> NADP+ + Desmosterol in the endoplasmic reticulum. 7-Dehydrocholesterol Reductase (EC 1.3.1.21), encoded by DHCR7. PMID 9465114. lanosterol -> cholesterol pathway see paper refs Moebius et al PNAS 95:1899-1902 - check/re-check lit for more specific details (NADPH known to be cofactor - also NADH?, possibly rev?) NJ
- FADH2 + Desmosterol -> Cholesterol + FAD in the endoplasmic reticulum. 24-Dehydrocholesterol Reductase [Precursor] (EC 2.3.1.42), encoded by DHCR24. PMID 17984220, 19520779, 19520780. lanosterol -> cholesterol pathway FAD known to be cofactor, other details missing NJ
- Zymosterol -> 5Alpha-Cholesta-7,24-Dien-3Beta-Ol in the endoplasmic reticulum. 3-Beta-Hydroxysteroid-Delta (8), Delta (7)-Isomerase (EC 5.3.3.5), encoded by EBP. PMID 10391219. involved in lanosterol -> cholesterol pathway NJ
- H+ + NADPH + Zymosterol -> NADP+ + Cholesta-8(9)-En-3Beta-Ol in the endoplasmic reticulum. Delta24-Sterol Reductase (EC 1.3.1.72), encoded by DHCR24. PMID 12162789, 9291139, 9638657.
- Oxygen + 3-Keto-4-Methylzymosterol + NAD+ -> H+ + CO2 + NADH + Zymosterol Intermediate 2 in the endoplasmic reticulum. C-4 Methyl Sterol Oxidase, encoded by MSMO1 or NSDHL. double check rxn specifics - see lit ref: Marijanovic,  Molecular Endocrinology 2003 17:1715-1725 ER version NJ
- 4Alpha-Methylzymosterol-4-Carboxylate + NAD+ -> H+ + CO2 + 3-Keto-4-Methylzymosterol + NADH in the endoplasmic reticulum. C-3 Sterol Dehydrogenase (4-Methylzymosterol) (EC 5.3.3.1), encoded by NSDHL. PMID 12829805. NCD ER version NJ
- H+ + NADPH + Presqualene Diphosphate <-> NADP+ + Diphosphate + Squalene in the endoplasmic reticulum. Presqualene Diphosphate:Farnesyl-Diphosphate Farnesyltransferase (EC 2.5.1.21), encoded by FDFT1. PMID 10449533, 1527001, 7864626, 8509416.
- 2 Farnesyl Diphosphate <-> Diphosphate + Presqualene Diphosphate in the endoplasmic reticulum. Farnesyl-Diphosphate:Farnesyl-Diphosphate Farnesyltransferase (EC 2.5.1.21), encoded by FDFT1. PMID 11108725, 1527001, 17180682, 7864626, 8509416.
- Cholesterol + Phosphatidylcholine -> Cholesterol Ester + 1-Myristoylglycerophosphocholine in the extracellular space. Lecithin-Cholesterol Acyltransferase, Formation of 1-Myristoylglycerophosphocholine (EC 2.3.1.43), encoded by LCAT. PMID 22566575.
- Cholesterol + Phosphatidylcholine -> Cholesterol Ester + 1-Oleoylglycerophosphocholine (Delta 9) in the extracellular space. Lecithin-Cholesterol Acyltransferase, Formation of 1-Oleoylglycerophosphocholine (Delta 9) (EC 2.3.1.43), encoded by LCAT. PMID 22566575.
- Cholesterol + Phosphatidylethanolamine -> Cholesterol Ester + 1-Oleoylglycerophosphoethanolamine (Delta 9) in the extracellular space. Lecithin-Cholesterol Acyltransferase, Formation of 1-Oleoylglycerophosphoethanolamine (Delta 9) (EC 2.3.1.43), encoded by LCAT. PMID 22566575.
- Cholesterol + Phosphatidylcholine -> Cholesterol Ester + 1-Palmitoleoylglycerophosphocholine (Delta 9) in the extracellular space. Lecithin-Cholesterol Acyltransferase, Formation of 1-Palmitoleoylglycerophosphocholine (Delta 9) (EC 2.3.1.43), encoded by LCAT. PMID 22566575.
- Cholesterol + Phosphatidylcholine -> Cholesterol Ester + 1-Palmitoylglycerophosphocholine in the extracellular space. Lecithin-Cholesterol Acyltransferase, Formation of 1-Palmitoylglycerophosphocholine (EC 2.3.1.43), encoded by LCAT. PMID 22566575.
- Cholesterol + Phosphatidylethanolamine -> Cholesterol Ester + 1-Palmitoylglycerophosphoethanolamine in the extracellular space. Lecithin-Cholesterol Acyltransferase, Formation of 1-Palmitoylglycerophosphoethanolamine (EC 2.3.1.43), encoded by LCAT. PMID 22566575.
- Cholesterol + 1-Phosphatidyl-1D-Myo-Inositol -> Cholesterol Ester + 1-Palmitoylglycerophosphoinositol in the extracellular space. Lecithin-Cholesterol Acyltransferase, Formation of 1-Palmitoylglycerophosphoinositol (EC 2.3.1.43), encoded by LCAT. PMID 22566575.
- Cholesterol + Phosphatidylcholine -> Cholesterol Ester + 1-Stearoylglycerophosphocholine in the extracellular space. Lecithin-Cholesterol Acyltransferase, Formation of 1-Stearoylglycerophosphocholine (EC 2.3.1.43), encoded by LCAT. PMID 22566575.
- Cholesterol + Phosphatidylethanolamine -> Cholesterol Ester + 1-Stearoylglycerophosphoethanolamine in the extracellular space. Lecithin-Cholesterol Acyltransferase, Formation of 1-Stearoylglycerophosphoethanolamine (EC 2.3.1.43), encoded by LCAT. PMID 22566575.
- Cholesterol + 1-Phosphatidyl-1D-Myo-Inositol -> Cholesterol Ester + 1-Stearoylglycerophosphoinositol in the extracellular space. Lecithin-Cholesterol Acyltransferase, Formation of 1-Stearoylglycerophosphoinositol (EC 2.3.1.43), encoded by LCAT. PMID 22566575.
- Cholesterol + Phosphatidylcholine -> Cholesterol Ester + 2-Linoleoylglycerophosphocholine in the extracellular space. Lecithin-Cholesterol Acyltransferase, Formation of 2-Linoleoylglycerophosphocholine (EC 2.3.1.43), encoded by LCAT. PMID 22566575.
- Cholesterol + Phosphatidylethanolamine -> Cholesterol Ester + 2-Linoleoylglycerophosphoethanolamine in the extracellular space. Lecithin-Cholesterol Acyltransferase, Formation of 2-Linoleoylglycerophosphoethanolamine (EC 2.3.1.43), encoded by LCAT. PMID 22566575.
- Cholesterol + Phosphatidylcholine -> Cholesterol Ester + 2-Oleoylglycerophosphocholine in the extracellular space. Lecithin-Cholesterol Acyltransferase, Formation of 2-Oleoylglycerophosphocholine (EC 2.3.1.43), encoded by LCAT. PMID 22566575.
- Cholesterol + Phosphatidylcholine -> Cholesterol Ester + 2-Palmitoylglycerophosphocholine in the extracellular space. Lecithin-Cholesterol Acyltransferase, Formation of 2-Palmitoylglycerophosphocholine (EC 2.3.1.43), encoded by LCAT. PMID 22566575.

Subsystem: Cholesterol metabolism